Exchange and demand reactions in Burkholderia pseudomallei K96243
Subsystem of KBase model GCF_000011545.1, a genome-scale metabolic model of Burkholderia pseudomallei K96243. It holds 118 reactions.

Boundary reactions, extracellular space, leaves the system: Gly-Gln; Amylotriose; BET; Gly-Cys; L-Aspartate; GABA; Cytosine; D-Mannitol; L-methionine R-oxide; Sulfoacetate; hexanesulfonate; Gly-Met; Taurine; Spermidine; Maltohexaose; L-Cysteate; gly-asp-L; Vitamin B12; N-Acetyl-D-glucosamine; L-Alanine; Fumarate; Gly-Phe; Ornithine; Thyminose; Glycerol-3-phosphate; Isethionate; Thiamin; D-Methionine; Sorbitol; Hg2+; Sucrose; Maltose; Nitrite; MOPS; Ala-His; Uracil; Ursin; Cys-Gly; H2S2O3; L-Malate; L-Glutamine; Ala-Gln; L-Valine; Cd2+; Cbl; L-alanylglycine; Ala-Leu; L-Methionine S-oxide; L-Glutamate; GLUM; L-Histidine; L-Arabinose; Pb; L-Methionine; Allantoin; CO2; Succinate; Vitamin B12r; L-Arginine; Gly-Tyr; (R)-3-Hydroxybutanoate; ala-L-asp-L; Gly-Leu; methanesulfonate; ala-L-glu-L; L-Lysine; Nitrate; gly-glu-L; met-L-ala-L; Malonate; L-Tyrosine; L-Tryptophan; Xylose; D-Galactonate; Aminoethanol; L-Leucine; 4-Hydroxy-benzylalcohol; D-Ribose; gly-pro-L; Glycerol; PPi; Putrescine; TRHL; L-Proline; ethanesulfonate; Salicin; L-Isoleucine; Dulcose; D-Mannose; L-Phenylalanine; L-Lactate; XAN; 2-Oxoglutarate; HYXN; butanesulfonate; Choline; ala-L-Thr-L; gly-asn-L; D-Fructose.
Boundary reactions, extracellular space, both ways: Ca2+; O2; H+; Sulfate; Mn2+; Cl-; fe3; K+; Co2+; Phosphate; Cu2+; Zn2+; Mg; D-Glucose; NH3; Na+; H2O.
Boundary reactions, cytosol, leaves the system: Biomass; S-Adenosyl-4-methylthio-2-oxobutanoate.